Lactobacillus gasseri 224-1 (Tjmoutinho/Lactobacillus): Histidine metabolism
Organism: Lactobacillus gasseri
3 reactions and 3 genes.
The model file names no subsystems; reactions are grouped by the subsystem or pathway that their identifiers have in BiGG, VMH, KEGG or MetaCyc, so a group may be only a fragment of its pathway.

reaction | equation | compartment | EC | gene rule | PMID
N-Formyl-L-aspartate amidohydrolase | H2O + N-Formyl-L-aspartate <-> L-Aspartate + Formate | cytosol | 3.5.1.15, 3.5.1.8 | 679196_._3_._peg_._1149 | -
L-histidine carboxy-lyase (histamine-forming) | H+ + L-Histidine <-> CO2 + Histamine | cytosol | 4.1.1.22, 4.1.1.28 | 679196_._3_._peg_._1150 | -
5-Formiminotetrahydrofolate:L-glutamate N-formiminotransferase | L-Glutamate + 5-Formiminotetrahydrofolate <-> Tetrahydrofolate + N-Formimino-L-glutamate | cytosol | 2.1.2.5 | 679196_._3_._peg_._213 | -